2016_01_18_meoh_models (marichards/methanococcus): Tryptophan Synthesis
Organism: an organism or community that the file does not name
8 reactions and 7 genes.

- NH3 + Chorismate -> H+ + H2O + Pyruvate + Anthranilate in the cytosol. Chorismate pyruvate-lyase (amino-accepting) (EC 4.1.3.27), encoded by mmp1006 and mmp1005.
- PRPP + Anthranilate -> PPi + N-5-phosphoribosyl-anthranilate in the cytosol. N-(5-Phospho-D-ribosyl)anthranilate:pyrophosphate (EC 2.4.2.18), encoded by mmp1007.
- N-5-phosphoribosyl-anthranilate <-> 1-(2-carboxyphenylamino)-1-deoxyribulose 5-phosphate in the cytosol. N-(5-Phospho-beta-D-ribosyl)anthranilate ketol-isomerase (EC 5.3.1.24), encoded by mmp1004.
- H+ + 1-(2-carboxyphenylamino)-1-deoxyribulose 5-phosphate -> CO2 + H2O + Indoleglycerol phosphate in the cytosol. 1-(2-Carboxyphenylamino)-1-deoxy-D-ribulose-5-phosphate (EC 4.1.1.48), encoded by mmp1008.
- Indoleglycerol phosphate <-> Glyceraldehyde3-phosphate + indol in the cytosol. (1S,2R)-1-C-(indol-3-yl)glycerol 3-phosphate (EC 4.1.2.8, 4.2.1.20), encoded by mmp1002 and mmp1003.
- L-Serine + indol -> H2O + L-Tryptophan in the cytosol. L-Serine hydro-lyase (adding indoleglycerol-phosphate) (EC 4.2.1.20), encoded by mmp1002 and mmp1003.
- L-Serine + Indoleglycerol phosphate -> H2O + Glyceraldehyde3-phosphate + L-Tryptophan in the cytosol. L-Serine hydro-lyase (adding indoleglycerol-phosphate) (EC 4.2.1.20), encoded by mmp1002 and mmp1003.
- L-Glutamine + Chorismate -> H+ + L-Glutamate + Pyruvate + Anthranilate in the cytosol. Chorismate pyruvate-lyase (amino-accepting) (EC 4.1.3.27), encoded by mmp1006 and mmp1005.

Genes: mmp1002, mmp1003, mmp1008, mmp1006, mmp1005, mmp1004, mmp1007